One subsystem of 2702.98 (emmamglass/Gardnerella_Pangenome), a genome-scale metabolic model of Gardnerella vaginalis: 13 reactions and 15 genes.
The model file names no subsystems; reactions are grouped by the subsystem or pathway that their identifiers have in BiGG, VMH, KEGG or MetaCyc, so a group may be only a fragment of its pathway.
Identifiers like ckp:ckrop_1905 are KEGG genes, often of other species, which seem to stand in for this genome's matching genes.

- L-Glutamate1-semialdehyde <-> 5-Aminolevulinate in the cytosol. (S)-4-Amino-5-oxopentanoate 4,5-aminomutase (EC 5.4.3.8), encoded by ckp:ckrop_1905.
- Mg + Protoporphyrin + H2O + ATP <-> Mg-protoporphyrin IX + ADP + Phosphate + 3 H+ in the cytosol. Magnesium-protoporphyrin IX chelatase (EC 6.6.1.1), encoded by ssan:NX02_18490 or mka:MK0192.
- Cobalt-precorrin 5B + S-Adenosyl-L-methionine <-> Cobalt-precorrin 6 + S-Adenosyl-homocysteine + H+ in the cytosol. S-Adenosyl-L-Methionine:Cobalt-Precorrin-5B (C1)-Methyltransferase (EC 2.1.1.195), encoded by fpa:FPR_29210 or fpra:CG447_11805 or pth:PTH_0951 or fpr:FP2_02770.
- CoproporphyrinogenIII + 2 S-Adenosyl-L-methionine <-> ProtoporphyrinogenIX + 2 5'-Deoxyadenosine + 2 CO2 + 2 L-Methionine in the cytosol. Coproporphyrinogen-Iii:S-Adenosyl-L-Methionine Oxidoreductase(Decarboxylating) (EC 1.3.98.3, 1.3.99.22), encoded by dfo:Dform_00671.
- Co2+ + Sirohydrochlorin <-> Cobalt-precorrin 2 + 2 H+ in the cytosol. Anaerobic Cobalt Chelatase (EC 4.99.1.3), encoded by kal:KALB_1452.
- Dimethylbenzimidazole + Nicotinate ribonucleotide <-> alpha-Ribazole 5'-phosphate + H+ + Niacin in the cytosol. CobT (EC 2.4.2.21), encoded by bpsa:BBU_1201.
- H2O + alpha-Ribazole 5'-phosphate -> alpha-Ribazole + Phosphate in the cytosol. alpha-ribazole 5-phosphate phosphatase (EC 3.1.3.73), encoded by cjk:jk0669.
- Adenosyl cobyrinate diamide + 4 H2O + 4 ATP + 4 L-Glutamine <-> Adenosylcobyric acid + 4 ADP + 4 Phosphate + 4 L-Glutamate + 4 H+ in the cytosol. adenosylcobyric acid synthase (glutamine-hydrolysing) (EC 6.3.5.10), encoded by dor:Desor_2793.
- tRNA-Glu + ATP + L-Glutamate <-> L-Glutamyl-tRNA-Glu + PPi + AMP + H+ in the cytosol. Glutamate--Trna Ligase (EC 6.1.1.17, 6.1.1.24), encoded by btp:D805_1629 or gvh:HMPREF9231_0209.
- Mg-Protoporphyrin IX 13-monomethyl ester + H2O + A <-> 13(1)-Hydroxy-Mg-protoporphyrin IX 13-monomethyl ester + AH2 in the cytosol. rxn11665, encoded by cyj:Cyan7822_3999.
- 13(1)-Hydroxy-Mg-protoporphyrin IX 13-monomethyl ester + A <-> 13(1)-Oxo-Mg-protoporphyrin IX 13-monomethyl ester + AH2 in the cytosol. rxn11666, encoded by cyj:Cyan7822_3999.
- 13(1)-Oxo-Mg-protoporphyrin IX 13-monomethyl ester + A <-> Divinylprotochlorophyllide + AH2 in the cytosol. rxn11667, encoded by cyj:Cyan7822_3999.
- 4 Fe2+ + O2 + 4 H+ <-> 4 fe3 + 2 H2O in the cytosol. Fe(II):oxygen oxidoreductase (EC 1.16.3.1), no gene assigned.

Genes: ckp:ckrop_1905, ssan:NX02_18490, mka:MK0192, fpa:FPR_29210, fpra:CG447_11805, pth:PTH_0951, fpr:FP2_02770, btp:D805_1629, gvh:HMPREF9231_0209, dfo:Dform_00671, kal:KALB_1452, bpsa:BBU_1201, dor:Desor_2793, cyj:Cyan7822_3999, cjk:jk0669

Subsystem: Porphyrin and chlorophyll metabolism